One subsystem of FNEF8-bin_7_model_KBase_model (celawson87/reverseEcology), a genome-scale metabolic model of an organism or community that the file does not name: 7 reactions and 6 genes.
The model file names no subsystems; reactions are grouped by the subsystem or pathway that their identifiers have in BiGG, VMH, KEGG or MetaCyc, so a group may be only a fragment of its pathway.

- H2O + NAD + 3-Methylsalicylaldehyde <=> NADH + 2 H+ + 3-Methylsalicylate in the cytosol_0. rxn04723 (EC 1.2.1.-), encoded by FNEF8-bin_7.genome.CDS.4045.
- NAD + (2-Naphthyl)methanol <=> NADH + H+ + 2-Naphthaldehyde in the cytosol_0. 2 naphthylmethanol NAD oxidoreductase (EC 1.1.1.1), encoded by FNEF8-bin_7.genome.CDS.3364 or FNEF8-bin_7.genome.CDS.2449 or FNEF8-bin_7.genome.CDS.2997 or FNEF8-bin_7.genome.CDS.3188 or FNEF8-bin_7.genome.CDS.2586.
- H2O + NAD + 2-Naphthaldehyde <=> NADH + 2 H+ + 2-Naphthoic acid in the cytosol_0. rxn04737 (EC 1.2.1.-), encoded by FNEF8-bin_7.genome.CDS.4045.
- H2O + NAD + Salicylaldehyde <=> NADH + 2 H+ + SALC in the cytosol_0. salicylaldehyde:NAD+ oxidoreductase (EC 1.2.1.-, 1.2.1.65), encoded by FNEF8-bin_7.genome.CDS.4045.
- NAD + 1-Naphthalenemethanol <=> NADH + H+ + 1-Naphthaldehyde in the cytosol_0. 1 hydroxymethylnaphthalene NAD oxidoreductase (EC 1.1.1.1), encoded by FNEF8-bin_7.genome.CDS.2997 or FNEF8-bin_7.genome.CDS.3188 or FNEF8-bin_7.genome.CDS.2586 or FNEF8-bin_7.genome.CDS.3364 or FNEF8-bin_7.genome.CDS.2449.
- H2O + NAD + 1-Naphthaldehyde <=> NADH + 2 H+ + 1-Naphthoic acid in the cytosol_0. rxn04727 (EC 1.2.1.-), encoded by FNEF8-bin_7.genome.CDS.4045.
- H2O + NAD + 4-Hydroxymethylsalicylaldehyde <=> NADH + 2 H+ + 4-Hydroxymethylsalicylate in the cytosol_0. rxn04744 (EC 1.2.1.-), encoded by FNEF8-bin_7.genome.CDS.4045.

Subsystem: Naphthalene degradation